Pathway: Metabolic pathways - Kribbella flavida (part 9 of 9)
KEGG pathway kfl01100
Organism: Kribbella flavida (Prokaryotes > Bacteria > Actinomycetota > Kribbella)
Genes are placed on KEGG's reference pathway by orthology. The organism may not use every step.

Further reactions
Pyridoxal <=> Pyridoxamine. Pyridoxamine + H2O + Oxygen <=> Pyridoxal + Ammonia + Hydrogen peroxide (R01710, EC 1.4.3.5). Catalysed by pyridoxamine 5'-phosphate oxidase: Kfla_5889.
Pyridoxal <=> Pyridoxine. Pyridoxine + Oxygen <=> Pyridoxal + Hydrogen peroxide (R01711, EC 1.4.3.5). Catalysed by pyridoxamine 5'-phosphate oxidase: Kfla_5889.
(R)-S-Lactoylglutathione <=> (R)-Lactate. (R)-S-Lactoylglutathione + H2O <=> Glutathione + (R)-Lactate (R01736, EC 3.1.2.6). Catalysed by hydroxyacylglutathione hydrolase: Kfla_0369, Kfla_4392.
O-Acetyl-L-homoserine <=> L-Homoserine. Acetyl-CoA + L-Homoserine <=> CoA + O-Acetyl-L-homoserine (R01776, EC 2.3.1.31). Catalysed by homoserine O-acetyltransferase/O-succinyltransferase: Kfla_1575.
O-Acetyl-L-homoserine <=> L-Homocysteine. O-Acetyl-L-homoserine + Thiosulfate + Thioredoxin + H+ <=> L-Homocysteine + Sulfite + Thioredoxin disulfide + Acetate (R02026). Catalysed by cystathionine gamma-synthase: Kfla_4843, Kfla_5642; O-acetylhomoserine (thiol)-lyase: Kfla_1576.
Imidazole-4-acetaldehyde <=> Imidazole-4-acetate. Imidazole-4-acetaldehyde + NAD+ + H2O <=> Imidazole-4-acetate + NADH + H+ (R04065, EC 1.2.1.3). Catalysed by aldehyde dehydrogenase (NAD+): Kfla_1385.
Mannitol <=> D-Mannitol 1-phosphate. D-Mannitol 1-phosphate + H2O <=> Mannitol + Orthophosphate (R02167, EC 3.1.3.22). Catalysed by mannitol-1-/sugar-/sorbitol-6-phosphatase: Kfla_4821.
Nicotinamide-beta-riboside <=> Nicotinamide. Nicotinamide-beta-riboside + Orthophosphate <=> Nicotinamide + alpha-D-Ribose 1-phosphate (R02294, EC 2.4.2.1). Catalysed by purine-nucleoside phosphorylase: Kfla_5340.
Nicotinamide-beta-riboside <=> Nicotinamide D-ribonucleotide. Nicotinamide D-ribonucleotide + H2O <=> Nicotinamide-beta-riboside + Orthophosphate (R02323, EC 3.1.3.5). Catalysed by 5'-nucleotidase: Kfla_0971; 5'-nucleotidase: Kfla_5146; 5'/3'-nucleotidase: Kfla_1207, Kfla_3122.
Nicotinamide D-ribonucleotide <=> NAD+. NAD+ + H2O <=> AMP + Nicotinamide D-ribonucleotide (R00103, EC 3.6.1.22). Catalysed by NAD+ diphosphatase: Kfla_5339.
Nicotinamide D-ribonucleotide <=> NAD+. ATP + Nicotinamide D-ribonucleotide <=> Diphosphate + NAD+ (R00137, EC 2.7.7.18). Catalysed by nicotinate-nucleotide adenylyltransferase: Kfla_2333.
Nicotinamide D-ribonucleotide <=> Nicotinate D-ribonucleotide. Nicotinamide D-ribonucleotide + H2O <=> Nicotinate D-ribonucleotide + Ammonia (R02322, EC 3.5.1.42). Catalysed by nicotinamide-nucleotide amidase: Kfla_2995, Kfla_4218.
L-Rhamnose <=> L-Rhamnulose (R02437, EC 5.3.1.14). Catalysed by L-rhamnose isomerase / sugar isomerase: Kfla_0261.
L-Rhamnulose <=> L-Rhamnulose 1-phosphate. ATP + L-Rhamnulose <=> ADP + L-Rhamnulose 1-phosphate (R03014, EC 2.7.1.5). Catalysed by rhamnulokinase: Kfla_0264.
L-Rhamnonate <=> 2-Dehydro-3-deoxy-L-rhamnonate. L-Rhamnonate <=> 2-Dehydro-3-deoxy-L-rhamnonate + H2O (R03774, EC 4.2.1.90). Catalysed by L-rhamnonate dehydratase: Kfla_4508.
Deoxycytidine <=> Deoxyuridine. Deoxycytidine + H2O <=> Deoxyuridine + Ammonia (R02485, EC 3.5.4.5). Catalysed by cytidine deaminase: Kfla_1351.
Deoxyuridine <=> dUMP. ATP + Deoxyuridine <=> ADP + dUMP (R02099, EC 2.7.1.21). Catalysed by thymidine kinase: Kfla_3475.
Deoxyuridine <=> dUMP. dUMP + H2O <=> Deoxyuridine + Orthophosphate (R02102, EC 3.1.3.5, 3.1.3.-). Catalysed by 5'-nucleotidase: Kfla_0971; 5'-nucleotidase: Kfla_5146; 5'/3'-nucleotidase: Kfla_1207, Kfla_3122; pyrimidine 5'-nucleotidase: Kfla_3445.
Deoxyuridine <=> Uracil. Deoxyuridine + Orthophosphate <=> Uracil + 2-Deoxy-D-ribose 1-phosphate (R02484, EC 2.4.2.4, 2.4.2.1). Catalysed by thymidine phosphorylase: Kfla_1352; purine-nucleoside phosphorylase: Kfla_5340.
(R)-S-Lactoylglutathione <=> Methylglyoxal. (R)-S-Lactoylglutathione <=> Glutathione + Methylglyoxal (R02530, EC 4.4.1.5). Catalysed by lactoylglutathione lyase: Kfla_2674, Kfla_3726, Kfla_5795.
beta-D-Fructose 6-phosphate <=> alpha-D-Glucose 6-phosphate. alpha-D-Glucose 6-phosphate <=> beta-D-Fructose 6-phosphate (R02740, EC 5.3.1.9). Catalysed by glucose-6-phosphate isomerase: Kfla_3270.
2-Deoxy-D-ribose 5-phosphate <=> D-Glyceraldehyde 3-phosphate. 2-Deoxy-D-ribose 5-phosphate <=> D-Glyceraldehyde 3-phosphate + Acetaldehyde (R01066, EC 4.1.2.4). Catalysed by deoxyribose-phosphate aldolase: Kfla_1386.
2-Deoxy-D-ribose 5-phosphate <=> Deoxyribose. 2-Deoxy-D-ribose 5-phosphate + ADP <=> Deoxyribose + ATP (R02750, EC 2.7.1.15). Catalysed by ribokinase: Kfla_1989, Kfla_4566, Kfla_5517.
3-Oxoacyl-[acyl-carrier protein] <=> (3R)-3-Hydroxyacyl-[acyl-carrier protein]. (3R)-3-Hydroxyacyl-[acyl-carrier protein] + NADP+ <=> 3-Oxoacyl-[acyl-carrier protein] + NADPH + H+ (R02767, EC 1.1.1.100). Catalysed by 3-oxoacyl-[acyl-carrier protein] reductase: Kfla_0295, Kfla_0520, Kfla_0683, Kfla_1804, Kfla_2232, Kfla_2352, Kfla_2823, Kfla_3334, Kfla_3395, Kfla_3714, Kfla_3720, Kfla_4091, Kfla_5856, Kfla_6344, Kfla_6816.
UDP-N-acetylmuramoyl-L-alanine <=> UDP-N-acetylmuramoyl-L-alanyl-D-glutamate. ATP + UDP-N-acetylmuramoyl-L-alanine + D-Glutamate <=> ADP + Orthophosphate + UDP-N-acetylmuramoyl-L-alanyl-D-glutamate (R02783, EC 6.3.2.9). Catalysed by UDP-N-acetylmuramoylalanine--D-glutamate ligase: Kfla_2885.
UDP-N-acetylmuramoyl-L-alanyl-gamma-D-glutamyl-L-lysine <=> UDPMurNAc(oyl-L-Ala-D-gamma-Glu-L-Lys-D-Ala-D-Ala). ATP + UDP-N-acetylmuramoyl-L-alanyl-gamma-D-glutamyl-L-lysine + D-Alanyl-D-alanine <=> ADP + Orthophosphate + UDPMurNAc(oyl-L-Ala-D-gamma-Glu-L-Lys-D-Ala-D-Ala) (R04573, EC 6.3.2.10). Catalysed by UDP-N-acetylmuramoyl-tripeptide--D-alanyl-D-alanine ligase: Kfla_2883.
UDPMurNAc(oyl-L-Ala-D-gamma-Glu-L-Lys-D-Ala-D-Ala) <=> MurAc(oyl-L-Ala-D-gamma-Glu-L-Lys-D-Ala-D-Ala)-diphospho-undecaprenol. UDPMurNAc(oyl-L-Ala-D-gamma-Glu-L-Lys-D-Ala-D-Ala) + di-trans,poly-cis-Undecaprenyl phosphate <=> UMP + MurAc(oyl-L-Ala-D-gamma-Glu-L-Lys-D-Ala-D-Ala)-diphospho-undecaprenol (R05629, EC 2.7.8.13). Catalysed by phospho-N-acetylmuramoyl-pentapeptide-transferase: Kfla_2884, Kfla_6599.
MurAc(oyl-L-Ala-D-gamma-Glu-L-Lys-D-Ala-D-Ala)-diphospho-undecaprenol <=> Undecaprenyl-diphospho-N-acetylmuramoyl-(N-acetylglucosamine)-L-alanyl-gamma-D-glutamyl-L-lysyl-D-alanyl-D-alanine. MurAc(oyl-L-Ala-D-gamma-Glu-L-Lys-D-Ala-D-Ala)-diphospho-undecaprenol + UDP-N-acetyl-alpha-D-glucosamine <=> Undecaprenyl-diphospho-N-acetylmuramoyl-(N-acetylglucosamine)-L-alanyl-gamma-D-glutamyl-L-lysyl-D-alanyl-D-alanine + UDP (R05662, EC 2.4.1.227). Catalysed by UDP-N-acetylglucosamine--N-acetylmuramyl-(pentapeptide) pyrophosphoryl-undecaprenol N-acetylglucosamine transferase: Kfla_3622.
XTP <=> Xanthosine 5'-phosphate. XTP + H2O <=> Xanthosine 5'-phosphate + Diphosphate (R02720, EC 3.6.1.66). Catalysed by XTP/dITP diphosphohydrolase: Kfla_1848.
Pantetheine <=> Pantetheine 4'-phosphate. ATP + Pantetheine <=> ADP + Pantetheine 4'-phosphate (R02971, EC 2.7.1.33). Catalysed by type I pantothenate kinase: Kfla_6049; type III pantothenate kinase: Kfla_6444.
UDP-N-acetylmuramoyl-L-alanine <=> UDP-N-acetylmuramate. ATP + UDP-N-acetylmuramate + L-Alanine <=> ADP + Orthophosphate + UDP-N-acetylmuramoyl-L-alanine (R03193, EC 6.3.2.8). Catalysed by UDP-N-acetylmuramate--alanine ligase: Kfla_2887.
O-Acetyl-L-homoserine <=> L-Cystathionine. O-Acetyl-L-homoserine + L-Cysteine <=> L-Cystathionine + Acetate (R03217, EC 2.5.1.48). Catalysed by cystathionine gamma-synthase: Kfla_4843, Kfla_5642.
4-Trimethylammoniobutanal <=> 4-Trimethylammoniobutanoate. 4-Trimethylammoniobutanal + NAD+ + H2O <=> 4-Trimethylammoniobutanoate + NADH + H+ (R03283, EC 1.2.1.3). Catalysed by aldehyde dehydrogenase (NAD+): Kfla_1385.
2',3'-Cyclic AMP <=> 3'-AMP. 2',3'-Cyclic AMP + H2O <=> 3'-AMP (R03537, EC 3.1.4.16). Catalysed by 2',3'-cyclic-nucleotide 2'-phosphodiesterase / 3'-nucleotidase: Kfla_1802.
3'-AMP <=> Adenosine. 3'-AMP + H2O <=> Adenosine + Orthophosphate (R01562, EC 3.1.3.6). Catalysed by 2',3'-cyclic-nucleotide 2'-phosphodiesterase / 3'-nucleotidase: Kfla_1802; 5'/3'-nucleotidase: Kfla_1207, Kfla_3122.
2',3'-Cyclic UMP <=> 3'-UMP. 2',3'-Cyclic UMP + H2O <=> 3'-UMP (R03538, EC 3.1.4.16). Catalysed by 2',3'-cyclic-nucleotide 2'-phosphodiesterase / 3'-nucleotidase: Kfla_1802.
3'-UMP <=> Uridine. 3'-UMP + H2O <=> Uridine + Orthophosphate (R01877, EC 3.1.3.6). Catalysed by 2',3'-cyclic-nucleotide 2'-phosphodiesterase / 3'-nucleotidase: Kfla_1802; 5'/3'-nucleotidase: Kfla_1207, Kfla_3122.
Carbamate <=> Carbamoyl phosphate. ATP + Carbamate <=> ADP + Carbamoyl phosphate (R01395, EC 6.3.5.5). Catalysed by carbamoyl-phosphate synthase large subunit: Kfla_4341; carbamoyl-phosphate synthase small subunit: Kfla_4342.
D-Allose 6-phosphate <=> D-Allulose 6-phosphate (R09030, EC 5.3.1.6). Catalysed by ribose 5-phosphate isomerase B: Kfla_2251.
L-Selenocysteine <=> L-Alanine + Hydrogen selenide. L-Selenocysteine + Reduced acceptor <=> Hydrogen selenide + L-Alanine + Acceptor (R03599, EC 4.4.1.16). Catalysed by cysteine desulfurase / selenocysteine lyase: Kfla_3282.
2-Dehydro-3-deoxy-L-fuconate <=> L-Fuconate. L-Fuconate <=> 2-Dehydro-3-deoxy-L-fuconate + H2O (R03688, EC 4.2.1.68). Catalysed by L-fuconate dehydratase: Kfla_5173.
Phylloquinone <=> Phylloquinol. Phylloquinone + NADH + H+ <=> Phylloquinol + NAD+ (R03816, EC 1.6.5.2). Catalysed by NAD(P)H dehydrogenase (quinone): Kfla_4086; NAD(P)H dehydrogenase (quinone): Kfla_5582; NAD(P)H dehydrogenase (quinone): Kfla_2441, Kfla_3559, Kfla_6744.
Glutaminyl-tRNA <=> L-Glutamyl-tRNA(Gln). Glutaminyl-tRNA + L-Glutamate + Orthophosphate + ADP <=> L-Glutamyl-tRNA(Gln) + L-Glutamine + ATP + H2O (R03905, EC 6.3.5.7). Catalysed by aspartyl-tRNA(Asn)/glutamyl-tRNA(Gln) amidotransferase subunit A: Kfla_4652, Kfla_4900; aspartyl-tRNA(Asn)/glutamyl-tRNA(Gln) amidotransferase subunit B: Kfla_4899; aspartyl-tRNA(Asn)/glutamyl-tRNA(Gln) amidotransferase subunit C: Kfla_4901.
2',3'-Cyclic CMP <=> 3'-CMP. 2',3'-Cyclic CMP + H2O <=> 3'-CMP (R03929, EC 3.1.4.16). Catalysed by 2',3'-cyclic-nucleotide 2'-phosphodiesterase / 3'-nucleotidase: Kfla_1802.
3'-CMP <=> Cytidine. 3'-CMP + H2O <=> Cytidine + Orthophosphate (R02370, EC 3.1.3.6). Catalysed by 2',3'-cyclic-nucleotide 2'-phosphodiesterase / 3'-nucleotidase: Kfla_1802; 5'/3'-nucleotidase: Kfla_1207, Kfla_3122.
3-Hydroxyisovaleryl-CoA <=> 3-Methylcrotonyl-CoA. 3-Hydroxyisovaleryl-CoA <=> 3-Methylcrotonyl-CoA + H2O (R04137, EC 4.2.1.17). Catalysed by enoyl-CoA hydratase: Kfla_4929; 3-hydroxyacyl-CoA dehydrogenase / enoyl-CoA hydratase / 3-hydroxybutyryl-CoA epimerase: Kfla_3678.
Globoside <=> alpha-D-Galactosyl-(1->4)-beta-D-galactosyl-(1->4)-beta-D-glucosyl-(1<->1)-ceramide. alpha-D-Galactosyl-(1->4)-beta-D-galactosyl-(1->4)-beta-D-glucosyl-(1<->1)-ceramide + N-Acetyl-D-galactosamine <=> Globoside + H2O (R04184, EC 3.2.1.52). Catalysed by hexosaminidase: Kfla_3660, Kfla_4499, Kfla_6413.
alpha-D-Galactosyl-(1->4)-beta-D-galactosyl-(1->4)-beta-D-glucosyl-(1<->1)-ceramide <=> Lactosylceramide. alpha-D-Galactosyl-(1->4)-beta-D-galactosyl-(1->4)-beta-D-glucosyl-(1<->1)-ceramide + H2O <=> D-Galactose + Lactosylceramide (R03618, EC 3.2.1.22). Catalysed by alpha-galactosidase: Kfla_1515, Kfla_1749, Kfla_1996.
(2S,3S)-3-Hydroxy-2-methylbutanoyl-CoA <=> 2-Methylacetoacetyl-CoA. (2S,3S)-3-Hydroxy-2-methylbutanoyl-CoA + NAD+ <=> 2-Methylacetoacetyl-CoA + NADH + H+ (R04203, EC 1.1.1.35). Catalysed by 3-hydroxyacyl-CoA dehydrogenase / enoyl-CoA hydratase / 3-hydroxybutyryl-CoA epimerase: Kfla_3678.
(2S,3S)-3-Hydroxy-2-methylbutanoyl-CoA <=> 2-Methylbut-2-enoyl-CoA. (2S,3S)-3-Hydroxy-2-methylbutanoyl-CoA <=> 2-Methylbut-2-enoyl-CoA + H2O (R04204, EC 4.2.1.17). Catalysed by enoyl-CoA hydratase: Kfla_4929; 3-hydroxyacyl-CoA dehydrogenase / enoyl-CoA hydratase / 3-hydroxybutyryl-CoA epimerase: Kfla_3678.
2-Methylbut-2-enoyl-CoA <=> (S)-2-Methylbutanoyl-CoA. (S)-2-Methylbutanoyl-CoA + Acceptor <=> 2-Methylbut-2-enoyl-CoA + Reduced acceptor (R03172, EC 1.3.8.5, 1.3.8.7). Catalysed by acyl-CoA dehydrogenase: Kfla_0115, Kfla_0401, Kfla_4557, Kfla_7046; short-chain 2-methylacyl-CoA dehydrogenase: Kfla_1418.
O-1-Alk-1-enyl-2-acyl-sn-glycero-3-phosphoethanolamine <=> 1-Alkenyl-2-acylglycerol. O-1-Alk-1-enyl-2-acyl-sn-glycero-3-phosphoethanolamine + H2O <=> 1-Alkenyl-2-acylglycerol + Ethanolamine phosphate (R07381, EC 3.1.4.3). Catalysed by phospholipase C: Kfla_2643.
N-Acetyl-D-galactosaminyl-(N-acetylneuraminyl)-D-galactosyl-D-glucosylceramide <=> GM3. N-Acetyl-D-galactosaminyl-(N-acetylneuraminyl)-D-galactosyl-D-glucosylceramide + H2O <=> GM3 + N-Acetyl-D-galactosamine (R04586, EC 3.2.1.52). Catalysed by hexosaminidase: Kfla_3660, Kfla_4499, Kfla_6413.
GM3 <=> Lactosylceramide. Lactosylceramide + N-Acetylneuraminate <=> GM3 + H2O (R03491, EC 3.2.1.18). Catalysed by sialidase-1: Kfla_0127, Kfla_5280.
3-(3-Hydroxyphenyl)propanoic acid <=> 3-(2,3-Dihydroxyphenyl)propanoate. 3-(3-Hydroxyphenyl)propanoic acid + Oxygen + NADH + H+ <=> 3-(2,3-Dihydroxyphenyl)propanoate + H2O + NAD+ (R06786, EC 1.14.13.127). Catalysed by 3-(3-hydroxy-phenyl)propionate hydroxylase: Kfla_3146.
Phenylpropanoate <=> cis-3-(Carboxy-ethyl)-3,5-cyclo-hexadiene-1,2-diol. Phenylpropanoate + Oxygen + NADH + H+ <=> cis-3-(Carboxy-ethyl)-3,5-cyclo-hexadiene-1,2-diol + NAD+ (R06782, EC 1.14.12.19). Catalysed by 3-phenylpropionate/trans-cinnamate dioxygenase ferredoxin reductase component: Kfla_2507; 3-phenylpropionate/trans-cinnamate dioxygenase ferredoxin component: Kfla_3280.
5-Hydroxyindoleacetaldehyde <=> 5-Hydroxyindoleacetate. 5-Hydroxyindoleacetaldehyde + NAD+ + H2O <=> 5-Hydroxyindoleacetate + H+ + NADH (R04903, EC 1.2.1.3). Catalysed by aldehyde dehydrogenase (NAD+): Kfla_1385.
5-Hydroxykynurenamine <=> 5-Hydroxykynurenine. 5-Hydroxykynurenamine + CO2 <=> 5-Hydroxykynurenine (R04909, EC 4.1.1.28). Catalysed by aromatic-L-amino-acid/L-tryptophan decarboxylase: Kfla_4019.
Se-Methyl-L-selenocysteine <=> Methaneselenol. Se-Methyl-L-selenocysteine + H2O <=> Pyruvate + Ammonia + Methaneselenol (R09366, EC 4.4.1.1). Catalysed by cystathionine gamma-lyase: Kfla_4026.
L-Selenocysteine <=> L-Selenocystathionine. O-Phosphorylhomoserine + L-Selenocysteine <=> L-Selenocystathionine + Orthophosphate (R04944, EC 2.5.1.48). Catalysed by cystathionine gamma-synthase: Kfla_4843, Kfla_5642.
L-Selenocystathionine <=> Selenohomocysteine. L-Selenocystathionine + H2O <=> Selenohomocysteine + Ammonia + Pyruvate (R04941, EC 4.4.1.13). Catalysed by cysteine-S-conjugate beta-lyase: Kfla_1902.
Selenohomocysteine <=> L-Selenomethionine. Selenohomocysteine + 5-Methyltetrahydropteroyltri-L-glutamate <=> L-Selenomethionine + Tetrahydropteroyltri-L-glutamate (R09365, EC 2.1.1.13). Catalysed by 5-methyltetrahydrofolate--homocysteine methyltransferase: Kfla_5817.
L-Selenomethionine <=> Methaneselenol. L-Selenomethionine + H2O <=> Methaneselenol + Ammonia + 2-Oxobutanoate (R04770, EC 4.4.1.1, 4.4.1.11). Catalysed by cystathionine gamma-lyase: Kfla_4026; methionine-gamma-lyase: Kfla_6932.
L-Selenomethionine <=> Selenomethionyl-tRNA(Met). ATP + L-Selenomethionine + tRNA(Met) <=> AMP + Diphosphate + Selenomethionyl-tRNA(Met) (R04773, EC 6.1.1.10). Catalysed by methionyl-tRNA synthetase: Kfla_2933, Kfla_5732, Kfla_5733.
L-Selenocysteine <=> L-Selenocystathionine. O-Succinyl-L-homoserine + L-Selenocysteine <=> L-Selenocystathionine + Succinate (R04946, EC 2.5.1.48). Catalysed by cystathionine gamma-synthase: Kfla_4843, Kfla_5642.
GA2 <=> Lactosylceramide. GA2 + H2O <=> Lactosylceramide + N-Acetyl-D-galactosamine (R03492, EC 3.2.1.52). Catalysed by hexosaminidase: Kfla_3660, Kfla_4499, Kfla_6413.
2',3'-Cyclic GMP <=> Guanosine 3'-phosphate. 2',3'-Cyclic GMP + H2O <=> Guanosine 3'-phosphate (R05135, EC 3.1.4.16). Catalysed by 2',3'-cyclic-nucleotide 2'-phosphodiesterase / 3'-nucleotidase: Kfla_1802.
Guanosine 3'-phosphate <=> Guanosine. Guanosine 3'-phosphate + H2O <=> Guanosine + Orthophosphate (R02148, EC 3.1.3.6). Catalysed by 2',3'-cyclic-nucleotide 2'-phosphodiesterase / 3'-nucleotidase: Kfla_1802; 5'/3'-nucleotidase: Kfla_1207, Kfla_3122.
trans-3-Chloroacrylic acid <=> trans-3-Chloroallyl aldehyde. trans-3-Chloroallyl aldehyde + H2O <=> trans-3-Chloroacrylic acid + 2 H+ (R05237, EC 1.2.1.3). Catalysed by aldehyde dehydrogenase (NAD+): Kfla_1385.
trans-3-Chloroallyl aldehyde <=> trans-3-Chloro-2-propene-1-ol. trans-3-Chloro-2-propene-1-ol + NAD+ <=> trans-3-Chloroallyl aldehyde + NADH + H+ (R05233, EC 1.1.1.1). Catalysed by alcohol dehydrogenase: Kfla_1230.
trans-3-Chloro-2-propene-1-ol <=> trans-1,3-Dichloropropene. trans-1,3-Dichloropropene + H2O <=> trans-3-Chloro-2-propene-1-ol + Hydrochloric acid (R05367, EC 3.8.1.5). Catalysed by haloalkane dehalogenase: Kfla_1983.
cis-3-Chloroacrylic acid <=> cis-3-Chloroallyl aldehyde. cis-3-Chloroallyl aldehyde + H2O <=> cis-3-Chloroacrylic acid + 2 H+ (R05238, EC 1.2.1.3). Catalysed by aldehyde dehydrogenase (NAD+): Kfla_1385.
cis-3-Chloroallyl aldehyde <=> cis-3-Chloro-2-propene-1-ol. cis-3-Chloro-2-propene-1-ol + NAD+ <=> cis-3-Chloroallyl aldehyde + NADH + H+ (R05234, EC 1.1.1.1). Catalysed by alcohol dehydrogenase: Kfla_1230.
cis-3-Chloro-2-propene-1-ol <=> cis-1,3-Dichloropropene. cis-1,3-Dichloropropene + H2O <=> cis-3-Chloro-2-propene-1-ol + Hydrochloric acid (R05368, EC 3.8.1.5). Catalysed by haloalkane dehalogenase: Kfla_1983.
Chloroacetic acid <=> Chloroacetaldehyde. Chloroacetaldehyde + NAD+ + H2O <=> Chloroacetic acid + NADH + H+ (R05286, EC 1.2.1.3). Catalysed by aldehyde dehydrogenase (NAD+): Kfla_1385.
2-Chloroethanol <=> 1,2-Dichloroethane. 1,2-Dichloroethane + H2O <=> 2-Chloroethanol + Hydrochloric acid (R05284, EC 3.8.1.5). Catalysed by haloalkane dehalogenase: Kfla_1983.
Chloroacetic acid <=> Glycolate. Chloroacetic acid + H2O <=> Glycolate + Hydrochloric acid (R05287, EC 3.8.1.3). Catalysed by haloacetate dehalogenase: Kfla_0903, Kfla_5120, Kfla_6391.
Adipate semialdehyde <=> Adipate. Adipate semialdehyde + NADP+ + H2O <=> Adipate + NADPH + H+ (R05099, EC 1.2.1.4). Catalysed by NADP-dependent aldehyde dehydrogenase: Kfla_6632.
cis-2-Chloro-4-carboxymethylenebut-2-en-1,4-olide <=> 2-Chloromaleylacetate. cis-2-Chloro-4-carboxymethylenebut-2-en-1,4-olide + H2O <=> 2-Chloromaleylacetate (R05511, EC 3.1.1.45). Catalysed by carboxymethylenebutenolidase: Kfla_3733, Kfla_6971.
1-Carboxybiuret <=> Urea-1,3-dicarboxylate. 1-Carboxybiuret + H2O <=> Urea-1,3-dicarboxylate + Ammonia (R12333, EC 3.5.1.131). Catalysed by 1-carboxybiuret hydrolase: Kfla_7051.
Cobalt-precorrin 3 <=> Cobalt-precorrin 4. Cobalt-precorrin 3 + S-Adenosyl-L-methionine <=> Cobalt-precorrin 4 + S-Adenosyl-L-homocysteine (R05809, EC 2.1.1.131). Catalysed by precorrin-2 C20-methyltransferase / precorrin-3B C17-methyltransferase: Kfla_5084.
L-Allothreonine <=> Glycine. L-Allothreonine <=> Glycine + Acetaldehyde (R06171, EC 4.1.2.48). Catalysed by threonine aldolase: Kfla_2832.
(R)-Lipoate <=> Lipoyl-AMP. ATP + (R)-Lipoate <=> Diphosphate + Lipoyl-AMP (R07770, EC 6.3.1.20). Catalysed by lipoate---protein ligase: Kfla_5073.
4-Fluoromuconolactone <=> 2-Maleylacetate. 4-Fluoromuconolactone + H2O <=> 2-Maleylacetate + Hydrofluoric acid (R08121, EC 3.1.1.45). Catalysed by carboxymethylenebutenolidase: Kfla_3733, Kfla_6971.
1D-chiro-Inositol <=> 1-Keto-D-chiro-inositol. 1D-chiro-Inositol + NAD+ <=> 1-Keto-D-chiro-inositol + NADH + H+ (R09951, EC 1.1.1.369). Catalysed by myo-inositol 2-dehydrogenase / D-chiro-inositol 1-dehydrogenase: Kfla_1684, Kfla_1694, Kfla_1699.
Linamarin <=> Acetone cyanohydrin. Linamarin + H2O <=> Acetone cyanohydrin + beta-D-Glucose (R10040, EC 3.2.1.21). Catalysed by beta-glucosidase: Kfla_1825, Kfla_3310, Kfla_4693, Kfla_6337; beta-glucosidase: Kfla_1071, Kfla_3926, Kfla_5258, Kfla_5268, Kfla_5276.
(S)-2-Aminobutanoate <=> 2-Oxobutanoate. (S)-2-Aminobutanoate + 2-Oxoglutarate <=> 2-Oxobutanoate + L-Glutamate (R10991, EC 2.6.1.42). Catalysed by branched-chain amino acid aminotransferase: Kfla_3351, Kfla_4880, Kfla_5286, Kfla_7054.
(S)-2-Aminobutanoate <=> gamma-L-Glutamyl-L-2-aminobutyrate. ATP + L-Glutamate + (S)-2-Aminobutanoate <=> ADP + Orthophosphate + gamma-L-Glutamyl-L-2-aminobutyrate (R10993, EC 6.3.2.2). Catalysed by glutamate---cysteine ligase: Kfla_5163.
(R)-Lipoate <=> Enzyme N6-(lipoyl)lysine. ATP + (R)-Lipoate + [Lipoyl-carrier protein]-L-lysine <=> Protein N6-(lipoyl)lysine + AMP + Diphosphate (R11143, EC 6.3.1.20). Catalysed by lipoate---protein ligase: Kfla_5073.
(R)-Lipoate <=> Lipoylprotein. ATP + (R)-Lipoate + Glycine cleavage system H <=> Lipoylprotein + AMP + Diphosphate (R12433, EC 6.3.1.20). Catalysed by lipoate---protein ligase: Kfla_5073.
Dihydrolipoate <=> Dihydrolipoyl-AMP. ATP + Dihydrolipoate <=> Dihydrolipoyl-AMP + Diphosphate (R12434). Catalysed by lipoate---protein ligase: Kfla_5073.
Bilirubin <=> Biliverdin. Bilirubin + Oxidised coenzyme F420-(gamma-Glu)n <=> Biliverdin + Reduced coenzyme F420-(gamma-Glu)n (R12481, EC 1.3.98.-). Catalysed by F420H(2)-dependent biliverdin reductase: Kfla_3315, Kfla_5151.
Daidzin <=> Daidzein. Daidzin + H2O <=> Daidzein + beta-D-Glucose (R13051, EC 3.2.1.21). Catalysed by beta-glucosidase: Kfla_1825, Kfla_3310, Kfla_4693, Kfla_6337; beta-glucosidase: Kfla_1071, Kfla_3926, Kfla_5258, Kfla_5268, Kfla_5276.
Acyl-[acyl-carrier protein] + Malonyl-[acyl-carrier protein] <=> 3-Oxoacyl-[acyl-carrier protein] + CO2 + Acyl-carrier protein (R02768, EC 2.3.1.179). Catalysed by 3-oxoacyl-[acyl-carrier-protein] synthase II: Kfla_2565, Kfla_6067, Kfla_6070.
1,3,4,6-Tetrachloro-1,4-cyclohexadiene + H2O <=> 2,4,5-Trichloro-2,5-cyclohexadiene-1-ol + Hydrochloric acid (R05369, EC 3.8.1.5). Catalysed by haloalkane dehalogenase: Kfla_1983.
2,4,5-Trichloro-2,5-cyclohexadiene-1-ol + H2O <=> 2,5-Dichloro-2,5-cyclohexadiene-1,4-diol + Hydrochloric acid (R05370, EC 3.8.1.5). Catalysed by haloalkane dehalogenase: Kfla_1983.

Other genes on the map
Kfla_5713: Stearoyl-CoA 9-desaturase [K00507; EC 1.14.19.1]
Kfla_5052: ATP synthase F0, A subunit [K02108]
Kfla_5050: ATP synthase F0, B subunit [K02109]
Kfla_5051: ATP synthase F0, C subunit [K02110]
Kfla_5048: ATP synthase F1, alpha subunit [K02111; EC 7.1.2.2, 7.2.2.1]
Kfla_5046: ATP synthase F1, beta subunit [K02112; EC 7.1.2.2, 7.2.2.1]
Kfla_5049: ATP synthase F1, delta subunit [K02113]
Kfla_5045: ATP synthase F1, epsilon subunit [K02114]
Kfla_5047: ATP synthase F1, gamma subunit [K02115]
Kfla_2781: cytochrome c oxidase, subunit I [K02274; EC 7.1.1.9]
Kfla_4220: cytochrome c oxidase, subunit I [K02274; EC 7.1.1.9]
Kfla_2780: cytochrome c oxidase, subunit II [K02275; EC 7.1.1.9]
Kfla_2789: Cytochrome-c oxidase [K02276; EC 7.1.1.9]
Kfla_6809: RbsD or FucU transport [K02431; EC 5.1.3.29]
Kfla_2880: Peptidoglycan glycosyltransferase [K03587; EC 3.4.16.4]
Kfla_1088: FAD-dependent pyridine nucleotide-disulphide oxidoreductase [K03885; EC 1.6.5.9]
Kfla_3878: FAD-dependent pyridine nucleotide-disulphide oxidoreductase [K03885; EC 1.6.5.9]
Kfla_5176: FAD-dependent pyridine nucleotide-disulphide oxidoreductase [K03885; EC 1.6.5.9]
Kfla_5690: FAD-dependent pyridine nucleotide-disulphide oxidoreductase [K03885; EC 1.6.5.9]
Kfla_2788: cytochrome c class I [K03889; EC 7.1.1.8]
Kfla_2787: Rieske (2Fe-2S) domain protein [K03890; EC 7.1.1.8]
Kfla_2786: Cytochrome b/b6 domain protein [K03891; EC 7.1.1.8]
Kfla_3865: Cytochrome b/b6 domain protein [K03891; EC 7.1.1.8]
Kfla_5683: Cytochrome b/b6 domain protein [K03891; EC 7.1.1.8]
Kfla_0061: Peptidoglycan glycosyltransferase [K05364]
Kfla_2302: penicillin-binding protein 2 [K05515; EC 3.4.16.4]
Kfla_1323: peptidase S11 D-alanyl-D-alanine carboxypeptidase 1 [K07258; EC 3.4.16.4]
Kfla_3047: D-alanyl-D-alaninecarboxypeptidase/D-alanyl-D-alanine-endopeptidase [K07259; EC 3.4.16.4, 3.4.21.-]
Kfla_6472: D-alanyl-D-alaninecarboxypeptidase/D-alanyl-D-alanine-endopeptidase [K07259; EC 3.4.16.4, 3.4.21.-]
Kfla_0880: peptidase M15B and M15C DD-carboxypeptidase VanY/endolysin [K07260; EC 3.4.17.14]
Kfla_3626: peptidase M15B and M15C DD-carboxypeptidase VanY/endolysin [K07260; EC 3.4.17.14]
Kfla_4274: PKD domain containing protein [K08738]
Kfla_3840: fatty acid desaturase [K22769; EC 1.14.19.-]
Kfla_3839: Oxidoreductase FAD-binding domain protein [K22770]
Kfla_1857: Alcohol dehydrogenase GroES domain protein [K22969; EC 1.1.1.47]
Kfla_3970: Alcohol dehydrogenase GroES domain protein [K22969; EC 1.1.1.47]
Kfla_2782: hypothetical protein [K27109; EC 7.1.1.9]
Kfla_2826: LOR/SDH bifunctional protein conserved domain protein [K28013; EC 4.3.1.12]

Modules complete in this genome
Valine/isoleucine biosynthesis, pyruvate => valine / 2-oxobutanoate => isoleucine (M00019)
Serine biosynthesis, glycerate-3P => serine (M00020)
Tetrahydrofolate biosynthesis, GTP => THF (M00126)
C10-C20 isoprenoid biosynthesis, bacteria (M00364)
C10-C20 isoprenoid biosynthesis, archaea (M00365)
Histidine biosynthesis, PRPP => histidine (M00026)
Ornithine biosynthesis, glutamate => ornithine (M00028)
Methionine degradation (M00035)
De novo purine biosynthesis, PRPP + glutamine => IMP (M00048)
Adenine ribonucleotide biosynthesis, IMP => ADP,ATP (M00049)
Guanine ribonucleotide biosynthesis, IMP => GDP,GTP (M00050)
Pyrimidine ribonucleotide biosynthesis, UMP => UDP/UTP,CDP/CTP (M00052)
Deoxyribonucleotide biosynthesis, ADP/GDP/CDP/UDP => dATP/dGTP/dCTP/dUTP (M00053)
beta-Oxidation, acyl-CoA synthesis (M00086)
Glucuronate degradation, glucuronate => pyruvate + glyceraldehyde-3P (M00061)
Cysteine biosynthesis, homocysteine + serine => cysteine (M00338)
NADH:quinone oxidoreductase, prokaryotes (M00144)
Succinate dehydrogenase, prokaryotes (M00149)
Citrate cycle, first carbon oxidation, oxaloacetate => 2-oxoglutarate (M00010)
Citrate cycle, second carbon oxidation, 2-oxoglutarate => oxaloacetate (M00011)
Glycolysis, core module involving three-carbon compounds (M00002)
Gluconeogenesis, oxaloacetate => fructose-6P (M00003)
Pentose phosphate pathway (Pentose phosphate cycle) (M00004)
PRPP biosynthesis, ribose-5P => PRPP (M00005)
Pentose phosphate pathway, oxidative phase, glucose-6P => ribulose-5P (M00006)
NAD biosynthesis, aspartate => quinolinate => NAD (M00115)
Pantothenate biosynthesis, valine/L-aspartate => pantothenate (M00119)
Pentose phosphate pathway, non-oxidative phase, fructose-6P => ribose-5P (M00007)
Citrate cycle (TCA cycle, Krebs cycle) (M00009)
Proline biosynthesis, glutamate => proline (M00015)
Lysine biosynthesis, succinyl-DAP pathway, aspartate => lysine (M00016)
Methionine biosynthesis, aspartate => homoserine => methionine (M00017)
Threonine biosynthesis, aspartate => homoserine => threonine (M00018)
Coenzyme A biosynthesis, pantothenate => CoA (M00120)
Heme biosynthesis, plants and bacteria, glutamate => heme (M00121)
Cobalamin biosynthesis, cobyrinate a,c-diamide => cobalamin (M00122)
Biotin biosynthesis, pimeloyl-ACP/CoA => biotin (M00123)
C5 isoprenoid biosynthesis, non-mevalonate pathway (M00096)
Lycopene biosynthesis, geranylgeranyl-PP => lycopene (M00097)
Assimilatory sulfate reduction, sulfate => H2S (M00176)
Cytochrome bc1 complex respiratory unit (M00151)
Cytochrome c oxidase, prokaryotes (M00155)
UDP-Glc biosynthesis, Glc => UDP-Glc (M00549)
Glycine cleavage system (M00621)
Galactose degradation, Leloir pathway, galactose => alpha-D-glucose-1P (M00632)
UDP-Gal biosynthesis, Gal => UDP-Gal (M00554)
Dissimilatory nitrate reduction, nitrate => ammonia (M00530)
Isoleucine biosynthesis, threonine => 2-oxobutanoate => isoleucine (M00570)
F-type ATPase, prokaryotes and chloroplasts (M00157)
Phosphate acetyltransferase-acetate kinase pathway, acetyl-CoA => acetate (M00579)
Leucine biosynthesis, 2-oxoisovalerate => 2-oxoisocaproate (M00432)
Fatty acid biosynthesis, initiation (M00082)
CAM (Crassulacean acid metabolism), dark (M00168)
Pyruvate oxidation, pyruvate => acetyl-CoA (M00307)
beta-Oxidation (M00087)
Arginine biosynthesis, ornithine => arginine (M00844)
Siroheme biosynthesis, glutamyl-tRNA => siroheme (M00846)
dTDP-L-Rha biosynthesis, Glc-1P => dTDP-L-Rha (M00793)
Lipoic acid biosynthesis, plants and bacteria, octanoyl-ACP => dihydrolipoyl-E2/H (M00881)
Pyrimidine deoxyribonucleotide biosynthesis, UDP => dTTP (M00938)
Proline degradation, proline => glutamate (M00970)
Heme biosynthesis, bacteria, glutamyl-tRNA => coproporphyrin III => heme (M00926)
UDP-GlcNAc biosynthesis, prokaryotes, Fru-6P => UDP-GlcNAc (M00909)
Pyridoxal phosphate biosynthesis, R5P + glyceraldehyde-3P + glutamine => pyridoxal-P (M00916)
UDP-MurNAc biosynthesis, Fru-6P => UDP-MurNAc (M00995)
GDP-L-Fuc biosynthesis, GDP-Man => GDP-L-Fuc (M01016)
Ornithine-ammonia cycle (M00978)
GDP-Man biosynthesis, Fru-6P => GDP-Man (M01000)

Related pathways
Glycolysis / Gluconeogenesis; Citrate cycle (TCA cycle); Pentose phosphate pathway; Pentose and glucuronate interconversions; Fructose and mannose metabolism; Galactose metabolism; Ascorbate and aldarate metabolism; Fatty acid biosynthesis; Fatty acid degradation; Ubiquinone and other terpenoid-quinone biosynthesis; Oxidative phosphorylation; Arginine biosynthesis; Purine metabolism; Pyrimidine metabolism; Alanine, aspartate and glutamate metabolism; Glycine, serine and threonine metabolism; Monobactam biosynthesis; Cysteine and methionine metabolism; Valine, leucine and isoleucine degradation; Valine, leucine and isoleucine biosynthesis; Lysine biosynthesis; Lysine degradation; Penicillin and cephalosporin biosynthesis; Arginine and proline metabolism; Carbapenem biosynthesis; Histidine metabolism; Tyrosine metabolism; Phenylalanine metabolism; Chlorocyclohexane and chlorobenzene degradation; Benzoate degradation; Fluorobenzoate degradation; Tryptophan metabolism; Phenylalanine, tyrosine and tryptophan biosynthesis; Novobiocin biosynthesis; beta-Alanine metabolism; Taurine and hypotaurine metabolism; Selenocompound metabolism; Cyanoamino acid metabolism; D-Amino acid metabolism; Glutathione metabolism; Starch and sucrose metabolism; Other glycan degradation; Other types of O-glycan biosynthesis; Mannose type O-glycan biosynthesis; Amino sugar and nucleotide sugar metabolism; Streptomycin biosynthesis; Polyketide sugar unit biosynthesis; Acarbose and validamycin biosynthesis; Lipopolysaccharide biosynthesis; O-Antigen nucleotide sugar biosynthesis; O-Antigen repeat unit biosynthesis; Exopolysaccharide biosynthesis; Peptidoglycan biosynthesis; Teichoic acid biosynthesis; Glycerolipid metabolism; Inositol phosphate metabolism; Glycerophospholipid metabolism; Ether lipid metabolism; alpha-Linolenic acid metabolism; Sphingolipid metabolism; Pyruvate metabolism; Xylene degradation; Toluene degradation; Chloroalkane and chloroalkene degradation; Naphthalene degradation; Aminobenzoate degradation; Glyoxylate and dicarboxylate metabolism; Nitrotoluene degradation; Propanoate metabolism; Styrene degradation; Butanoate metabolism; C5-Branched dibasic acid metabolism; One carbon pool by folate; Methane metabolism; Carbon fixation by Calvin cycle; Other carbon fixation pathways; Thiamine metabolism; Riboflavin metabolism; Vitamin B6 metabolism; Nicotinate and nicotinamide metabolism; Pantothenate and CoA biosynthesis; Biotin metabolism; Lipoic acid metabolism; Folate biosynthesis; Porphyrin metabolism; Terpenoid backbone biosynthesis; Carotenoid biosynthesis; Pinene, camphor and geraniol degradation; Sesquiterpenoid and triterpenoid biosynthesis; Nitrogen metabolism; Sulfur metabolism; Caprolactam degradation; Degradation of flavonoids; Biosynthesis of various plant secondary metabolites; Biosynthesis of unsaturated fatty acids; Biosynthesis of vancomycin group antibiotics; Biosynthesis of enediyne antibiotics
